Transport in Brachyspira murdochii DSM 12563
Subsystem of KBase model GCF_000092845.1, a genome-scale metabolic model of Brachyspira murdochii DSM 12563. It holds 50 reactions and 52 genes.
The model file names no subsystems; reactions are grouped by the subsystem or pathway that their identifiers have in BiGG, VMH, KEGG or MetaCyc, so a group may be only a fragment of its pathway.

reaction | equation | compartment | EC | gene rule | PMID
rxn05614_c0: L-methionine R-oxide transport via ABC system | H2O [cytosol] + ATP [cytosol] + L-methionine R-oxide [extracellular space] → ADP [cytosol] + Phosphate [cytosol] + H+ [cytosol] + L-methionine R-oxide [cytosol] | several | - | BMUR_RS07550 and BMUR_RS07560 and BMUR_RS07535 and BMUR_RS07565 and BMUR_RS07545 and BMUR_RS07555 | -
rxn10344_c0: Lead (Pb+2) ABC transporter | H2O [cytosol] + ATP [cytosol] + Pb [cytosol] → ADP [cytosol] + Phosphate [cytosol] + H+ [cytosol] + Pb [extracellular space] | several | - | BMUR_RS02795 | -
rxn05542_c0: oligopeptide-transporting ATPase | H2O [cytosol] + ATP [cytosol] + L-alanylglycine [extracellular space] → ADP [cytosol] + Phosphate [cytosol] + H+ [cytosol] + L-alanylglycine [cytosol] | several | 3.6.3.23, 3.A.1.5.- | (BMUR_RS03820 and BMUR_RS01865) or BMUR_RS03830 or (BMUR_RS01880 and BMUR_RS03825) or (BMUR_RS11220 and BMUR_RS10165 and BMUR_RS02970 and BMUR_RS03670 and BMUR_RS03045 and BMUR_RS08045 and BMUR_RS07260 and BMUR_RS09060 and BMUR_RS07985 and BMUR_RS10160 and BMUR_RS01375 and BMUR_RS02965 and BMUR_RS07975 and BMUR_RS13725 and BMUR_RS10890) | -
rxn05545_c0: Dipeptide transport via ABC system (ala-thr) | H2O [cytosol] + ATP [cytosol] + ala-L-Thr-L [extracellular space] → ADP [cytosol] + Phosphate [cytosol] + H+ [cytosol] + ala-L-Thr-L [cytosol] | several | 3.A.1.5.- | (BMUR_RS03820 and BMUR_RS01865) or BMUR_RS03830 or (BMUR_RS01880 and BMUR_RS03825) or (BMUR_RS11220 and BMUR_RS10165 and BMUR_RS02970 and BMUR_RS03670 and BMUR_RS08045 and BMUR_RS03045 and BMUR_RS07260 and BMUR_RS09060 and BMUR_RS10160 and BMUR_RS07985 and BMUR_RS01375 and BMUR_RS02965 and BMUR_RS07975 and BMUR_RS13725 and BMUR_RS10890) | -
rxn05541_c0: Dipeptide transport via ABC system (ala-glu) | H2O [cytosol] + ATP [cytosol] + ala-L-glu-L [extracellular space] → ADP [cytosol] + Phosphate [cytosol] + H+ [cytosol] + ala-L-glu-L [cytosol] | several | 3.A.1.5.- | (BMUR_RS03820 and BMUR_RS01865) or BMUR_RS03830 or (BMUR_RS01880 and BMUR_RS03825) or (BMUR_RS11220 and BMUR_RS10165 and BMUR_RS02970 and BMUR_RS03670 and BMUR_RS03045 and BMUR_RS08045 and BMUR_RS07260 and BMUR_RS09060 and BMUR_RS07985 and BMUR_RS10160 and BMUR_RS01375 and BMUR_RS02965 and BMUR_RS07975 and BMUR_RS13725 and BMUR_RS10890) | -
rxn05647_c0: salicin transport via PEP:Pyr PTS | Phosphoenolpyruvate [cytosol] + Salicin [extracellular space] ⇌ Pyruvate [cytosol] + Salicin-6P [cytosol] | several | - | BMUR_RS05150 and BMUR_RS01490 and BMUR_RS12800 | -
rxn05243_c0: Branched chain amino acid:H+ symporter (Leucine) | H+ [extracellular space] + L-Leucine [extracellular space] ⇌ H+ [cytosol] + L-Leucine [cytosol] | several | - | BMUR_RS10745 | -
rxn05526_c0: chromate transport out via proton antiport | H+ [extracellular space] + chromate [cytosol] ⇌ H+ [cytosol] + chromate [extracellular space] | several | 2.A.51.-.- | BMUR_RS05875 | -
rxn05539_c0: oligopeptide-transporting ATPase | H2O [cytosol] + ATP [cytosol] + Cys-Gly [extracellular space] → ADP [cytosol] + Phosphate [cytosol] + H+ [cytosol] + Cys-Gly [cytosol] | several | 3.6.3.23, 3.A.1.5.- | (BMUR_RS03820 and BMUR_RS01865) or BMUR_RS03830 or (BMUR_RS01880 and BMUR_RS03825) or (BMUR_RS11220 and BMUR_RS10165 and BMUR_RS02970 and BMUR_RS03670 and BMUR_RS03045 and BMUR_RS08045 and BMUR_RS07260 and BMUR_RS09060 and BMUR_RS10160 and BMUR_RS07985 and BMUR_RS01375 and BMUR_RS02965 and BMUR_RS07975 and BMUR_RS13725 and BMUR_RS10890) | -
rxn05585_c0: hexanesulfonate transport via ABC system | H2O [cytosol] + ATP [cytosol] + hexanesulfonate [extracellular space] → ADP [cytosol] + Phosphate [cytosol] + H+ [cytosol] + hexanesulfonate [cytosol] | several | - | BMUR_RS02050 and BMUR_RS07900 and BMUR_RS07905 and BMUR_RS07895 and BMUR_RS12760 | -
rxn05535_c0: oligopeptide-transporting ATPase | H2O [cytosol] + ATP [cytosol] + Gly-Met [extracellular space] → ADP [cytosol] + Phosphate [cytosol] + H+ [cytosol] + Gly-Met [cytosol] | several | 3.6.3.23, 3.A.1.5.- | (BMUR_RS03820 and BMUR_RS01865) or BMUR_RS03830 or (BMUR_RS01880 and BMUR_RS03825) or (BMUR_RS11220 and BMUR_RS10165 and BMUR_RS02970 and BMUR_RS03670 and BMUR_RS03045 and BMUR_RS08045 and BMUR_RS07260 and BMUR_RS09060 and BMUR_RS07985 and BMUR_RS10160 and BMUR_RS01375 and BMUR_RS02965 and BMUR_RS07975 and BMUR_RS13725 and BMUR_RS10890) | -
rxn10113_c0: cytochrome oxidase bo3 (ubiquinol-8: 2.5 protons) | 0.5 O2 [cytosol] + 2.5 H+ [cytosol] + Ubiquinol-8 [cytosol] → H2O [cytosol] + 2.5 H+ [extracellular space] + Ubiquinone-8 [cytosol] | several | - | BMUR_RS11535 | -
rxn05533_c0: oligopeptide-transporting ATPase | H2O [cytosol] + ATP [cytosol] + ala-L-asp-L [extracellular space] → ADP [cytosol] + Phosphate [cytosol] + H+ [cytosol] + ala-L-asp-L [cytosol] | several | 3.6.3.23, 3.A.1.5.- | (BMUR_RS03820 and BMUR_RS01865) or BMUR_RS03830 or (BMUR_RS01880 and BMUR_RS03825) or (BMUR_RS11220 and BMUR_RS10165 and BMUR_RS02970 and BMUR_RS03670 and BMUR_RS08045 and BMUR_RS03045 and BMUR_RS07260 and BMUR_RS09060 and BMUR_RS07985 and BMUR_RS10160 and BMUR_RS01375 and BMUR_RS02965 and BMUR_RS07975 and BMUR_RS13725 and BMUR_RS10890) | -
rxn05244_c0: Branched chain amino acid:H+ symporter (Isoleucine) | H+ [extracellular space] + L-Isoleucine [extracellular space] ⇌ H+ [cytosol] + L-Isoleucine [cytosol] | several | - | BMUR_RS10745 | -
rxn12850_c0: Gly-Phe ABC transporters | H2O [cytosol] + ATP [cytosol] + Gly-Phe [extracellular space] → ADP [cytosol] + Phosphate [cytosol] + H+ [cytosol] + Gly-Phe [cytosol] | several | 3.A.1.5.- | (BMUR_RS03820 and BMUR_RS01865) or BMUR_RS03830 or (BMUR_RS01880 and BMUR_RS03825) or (BMUR_RS11220 and BMUR_RS10165 and BMUR_RS02970 and BMUR_RS03670 and BMUR_RS03045 and BMUR_RS08045 and BMUR_RS07260 and BMUR_RS09060 and BMUR_RS10160 and BMUR_RS07985 and BMUR_RS01375 and BMUR_RS02965 and BMUR_RS07975 and BMUR_RS13725 and BMUR_RS10890) | -
rxn12848_c0: Gly-Cys ABC transporters | H2O [cytosol] + ATP [cytosol] + Gly-Cys [extracellular space] → ADP [cytosol] + Phosphate [cytosol] + H+ [cytosol] + Gly-Cys [cytosol] | several | 3.A.1.5.- | (BMUR_RS03820 and BMUR_RS01865) or BMUR_RS03830 or (BMUR_RS01880 and BMUR_RS03825) or (BMUR_RS11220 and BMUR_RS10165 and BMUR_RS02970 and BMUR_RS03670 and BMUR_RS08045 and BMUR_RS03045 and BMUR_RS07260 and BMUR_RS09060 and BMUR_RS07985 and BMUR_RS10160 and BMUR_RS01375 and BMUR_RS02965 and BMUR_RS07975 and BMUR_RS13725 and BMUR_RS10890) | -
rxn05202_c0: Xanthine ion-coupled transport | H+ [extracellular space] + XAN [extracellular space] ⇌ H+ [cytosol] + XAN [cytosol] | several | 2.A.40.-.- | BMUR_RS13240 | -
rxn05547_c0: oligopeptide-transporting ATPase | H2O [cytosol] + ATP [cytosol] + Gly-Gln [extracellular space] → ADP [cytosol] + Phosphate [cytosol] + H+ [cytosol] + Gly-Gln [cytosol] | several | 3.6.3.23, 3.A.1.5.- | (BMUR_RS03820 and BMUR_RS01865) or BMUR_RS03830 or (BMUR_RS01880 and BMUR_RS03825) or (BMUR_RS11220 and BMUR_RS10165 and BMUR_RS02970 and BMUR_RS03670 and BMUR_RS08045 and BMUR_RS03045 and BMUR_RS07260 and BMUR_RS09060 and BMUR_RS10160 and BMUR_RS07985 and BMUR_RS01375 and BMUR_RS02965 and BMUR_RS07975 and BMUR_RS13725 and BMUR_RS10890) | -
rxn05515_c0: ATP phosphohydrolase (vitamin B12-importing) | H2O [cytosol] + ATP [cytosol] + Vitamin B12r [extracellular space] → ADP [cytosol] + Phosphate [cytosol] + H+ [cytosol] + Vitamin B12r [cytosol] | several | 3.6.3.33 | BMUR_RS02705 and BMUR_RS02710 and BMUR_RS02715 | -
rxn10537_c0: glycine reversible transport via sodium symport | Glycine [extracellular space] + Na+ [extracellular space] ⇌ Glycine [cytosol] + Na+ [cytosol] | several | - | BMUR_RS13660 and BMUR_RS13655 | -
rxn10571_c0: Mg2+-importing ATPase | H2O [cytosol] + ATP [cytosol] + Mg [extracellular space] → ADP [cytosol] + Phosphate [cytosol] + H+ [cytosol] + Mg [cytosol] | several | 3.6.3.2, 7.2.2.m | - | -
rxn05549_c0: monosaccharide-transporting ATPase | H2O [cytosol] + ATP [cytosol] + Thyminose [extracellular space] → ADP [cytosol] + Phosphate [cytosol] + H+ [cytosol] + Thyminose [cytosol] | several | 3.6.3.17 | BMUR_RS12460 and BMUR_RS04835 | -
rxn05215_c0: Alanine-Sodium symporter | L-Alanine [extracellular space] + Na+ [extracellular space] ⇌ L-Alanine [cytosol] + Na+ [cytosol] | several | - | BMUR_RS07245 | -
rxn12851_c0: Gly-Try ABC transporters | H2O [cytosol] + ATP [cytosol] + Gly-Tyr [extracellular space] → ADP [cytosol] + Phosphate [cytosol] + H+ [cytosol] + Gly-Tyr [cytosol] | several | 3.A.1.5.- | (BMUR_RS03820 and BMUR_RS01865) or BMUR_RS03830 or (BMUR_RS01880 and BMUR_RS03825) or (BMUR_RS11220 and BMUR_RS10165 and BMUR_RS02970 and BMUR_RS03670 and BMUR_RS08045 and BMUR_RS03045 and BMUR_RS07260 and BMUR_RS09060 and BMUR_RS10160 and BMUR_RS07985 and BMUR_RS01375 and BMUR_RS02965 and BMUR_RS07975 and BMUR_RS13725 and BMUR_RS10890) | -
rxn05209_c0: Proton sodium antiport | H+ [cytosol] + Na+ [extracellular space] ⇌ H+ [extracellular space] + Na+ [cytosol] | several | - | BMUR_RS07065 or BMUR_RS07065 | -
rxn05613_c0: L-methionine S-oxide transport via ABC system | H2O [cytosol] + ATP [cytosol] + L-Methionine S-oxide [extracellular space] → ADP [cytosol] + Phosphate [cytosol] + H+ [cytosol] + L-Methionine S-oxide [cytosol] | several | - | BMUR_RS07550 and BMUR_RS07560 and BMUR_RS07535 and BMUR_RS07565 and BMUR_RS07545 and BMUR_RS07555 | -
rxn10473_c0: chlorideion transport out via diffusion | Cl- [cytosol] ⇌ Cl- [extracellular space] | several | - | BMUR_RS11840 | -
rxn05544_c0: oligopeptide-transporting ATPase | H2O [cytosol] + ATP [cytosol] + Ala-Leu [extracellular space] → ADP [cytosol] + Phosphate [cytosol] + H+ [cytosol] + Ala-Leu [cytosol] | several | 3.6.3.23, 3.A.1.5.- | (BMUR_RS03820 and BMUR_RS01865) or BMUR_RS03830 or (BMUR_RS01880 and BMUR_RS03825) or (BMUR_RS11220 and BMUR_RS10165 and BMUR_RS02970 and BMUR_RS03670 and BMUR_RS08045 and BMUR_RS03045 and BMUR_RS07260 and BMUR_RS09060 and BMUR_RS10160 and BMUR_RS07985 and BMUR_RS01375 and BMUR_RS02965 and BMUR_RS07975 and BMUR_RS13725 and BMUR_RS10890) | -
rxn05171_c0: nitrate-transporting ATPase | H2O [cytosol] + ATP [cytosol] + Nitrate [extracellular space] → ADP [cytosol] + Phosphate [cytosol] + H+ [cytosol] + Nitrate [cytosol] | several | 3.6.3.26, 7.3.2.e | BMUR_RS02485 | -
rxn05599_c0: cysteate transport via ABC system | H2O [cytosol] + ATP [cytosol] + L-Cysteate [extracellular space] → ADP [cytosol] + Phosphate [cytosol] + H+ [cytosol] + L-Cysteate [cytosol] | several | - | BMUR_RS02050 and BMUR_RS07900 and BMUR_RS07905 and BMUR_RS07895 and BMUR_RS12760 | -
rxn05537_c0: oligopeptide-transporting ATPase | H2O [cytosol] + ATP [cytosol] + gly-asp-L [extracellular space] → ADP [cytosol] + Phosphate [cytosol] + H+ [cytosol] + gly-asp-L [cytosol] | several | 3.6.3.23 | (BMUR_RS03820 and BMUR_RS01865) or BMUR_RS03830 or (BMUR_RS01880 and BMUR_RS03825) or (BMUR_RS11220 and BMUR_RS10165 and BMUR_RS02970 and BMUR_RS03670 and BMUR_RS08045 and BMUR_RS03045 and BMUR_RS07260 and BMUR_RS09060 and BMUR_RS10160 and BMUR_RS07985 and BMUR_RS01375 and BMUR_RS02965 and BMUR_RS07975 and BMUR_RS13725 and BMUR_RS10890) | -
rxn05620_c0: MOPS transport via ABC system | H2O [cytosol] + ATP [cytosol] + MOPS [extracellular space] → ADP [cytosol] + Phosphate [cytosol] + H+ [cytosol] + MOPS [cytosol] | several | - | BMUR_RS02050 and BMUR_RS07900 and BMUR_RS07905 and BMUR_RS07895 and BMUR_RS12760 | -
rxn05201_c0: Hypoxanthine ion-coupled transport | H+ [extracellular space] + HYXN [extracellular space] ⇌ H+ [cytosol] + HYXN [cytosol] | several | - | BMUR_RS08970 | -
rxn05538_c0: Dipeptide transport via ABC system (gly-pro-L) | H2O [cytosol] + ATP [cytosol] + gly-pro-L [extracellular space] → ADP [cytosol] + Phosphate [cytosol] + H+ [cytosol] + gly-pro-L [cytosol] | several | 3.A.1.5.- | (BMUR_RS03820 and BMUR_RS01865) or BMUR_RS03830 or (BMUR_RS01880 and BMUR_RS03825) or (BMUR_RS11220 and BMUR_RS10165 and BMUR_RS02970 and BMUR_RS03670 and BMUR_RS03045 and BMUR_RS08045 and BMUR_RS07260 and BMUR_RS09060 and BMUR_RS07985 and BMUR_RS10160 and BMUR_RS01375 and BMUR_RS02965 and BMUR_RS07975 and BMUR_RS13725 and BMUR_RS10890) | -
rxn05644_c0: D-ribose transport out via ABC system | H2O [cytosol] + ATP [cytosol] + D-Ribose [cytosol] → ADP [cytosol] + Phosphate [cytosol] + H+ [cytosol] + D-Ribose [extracellular space] | several | 3.A.1.2.- | BMUR_RS12460 and BMUR_RS04835 | -
rxn12849_c0: Gly-Leu ABC transporters | H2O [cytosol] + ATP [cytosol] + Gly-Leu [extracellular space] → ADP [cytosol] + Phosphate [cytosol] + H+ [cytosol] + Gly-Leu [cytosol] | several | 3.A.1.5.- | (BMUR_RS03820 and BMUR_RS01865) or BMUR_RS03830 or (BMUR_RS01880 and BMUR_RS03825) or (BMUR_RS11220 and BMUR_RS10165 and BMUR_RS02970 and BMUR_RS03670 and BMUR_RS08045 and BMUR_RS03045 and BMUR_RS07260 and BMUR_RS09060 and BMUR_RS10160 and BMUR_RS07985 and BMUR_RS01375 and BMUR_RS02965 and BMUR_RS07975 and BMUR_RS13725 and BMUR_RS10890) | -
rxn05468_c0: O2 transport via diffusion | O2 [extracellular space] ⇌ O2 [cytosol] | several | - | - | -
rxn05187_c0: Vitamin ABC transport | H2O [cytosol] + ATP [cytosol] + Vitamin B12 [extracellular space] → ADP [cytosol] + Phosphate [cytosol] + H+ [cytosol] + Vitamin B12 [cytosol] | several | - | BMUR_RS02705 and BMUR_RS02715 and BMUR_RS02710 | -
rxn05534_c0: Dipeptide transport via ABC system (gly-glu) | H2O [cytosol] + ATP [cytosol] + gly-glu-L [extracellular space] → ADP [cytosol] + Phosphate [cytosol] + H+ [cytosol] + gly-glu-L [cytosol] | several | - | (BMUR_RS03820 and BMUR_RS01865) or BMUR_RS03830 or (BMUR_RS01880 and BMUR_RS03825) or (BMUR_RS11220 and BMUR_RS10165 and BMUR_RS02970 and BMUR_RS03670 and BMUR_RS08045 and BMUR_RS03045 and BMUR_RS07260 and BMUR_RS09060 and BMUR_RS07985 and BMUR_RS10160 and BMUR_RS01375 and BMUR_RS02965 and BMUR_RS07975 and BMUR_RS13725 and BMUR_RS10890) | -
rxn05669_c0: L-valine transport in via proton symport | H+ [extracellular space] + L-Valine [extracellular space] ⇌ H+ [cytosol] + L-Valine [cytosol] | several | - | BMUR_RS10745 | -
rxn05540_c0: oligopeptide-transporting ATPase | H2O [cytosol] + ATP [cytosol] + Ala-Gln [extracellular space] → ADP [cytosol] + Phosphate [cytosol] + H+ [cytosol] + Ala-Gln [cytosol] | several | 3.6.3.23, 3.A.1.5.- | (BMUR_RS03820 and BMUR_RS01865) or BMUR_RS03830 or (BMUR_RS01880 and BMUR_RS03825) or (BMUR_RS11220 and BMUR_RS10165 and BMUR_RS02970 and BMUR_RS03670 and BMUR_RS03045 and BMUR_RS08045 and BMUR_RS07260 and BMUR_RS09060 and BMUR_RS07985 and BMUR_RS10160 and BMUR_RS01375 and BMUR_RS02965 and BMUR_RS07975 and BMUR_RS13725 and BMUR_RS10890) | -
rxn05536_c0: Dipeptide transport via ABC system (met-ala) | H2O [cytosol] + ATP [cytosol] + met-L-ala-L [extracellular space] → ADP [cytosol] + Phosphate [cytosol] + H+ [cytosol] + met-L-ala-L [cytosol] | several | 3.A.1.5.- | (BMUR_RS03820 and BMUR_RS01865) or BMUR_RS03830 or (BMUR_RS01880 and BMUR_RS03825) or (BMUR_RS11220 and BMUR_RS10165 and BMUR_RS02970 and BMUR_RS03670 and BMUR_RS03045 and BMUR_RS08045 and BMUR_RS07260 and BMUR_RS09060 and BMUR_RS07985 and BMUR_RS10160 and BMUR_RS01375 and BMUR_RS02965 and BMUR_RS07975 and BMUR_RS13725 and BMUR_RS10890) | -
rxn05546_c0: Dipeptide transport via ABC system (gly-asn) | H2O [cytosol] + ATP [cytosol] + gly-asn-L [extracellular space] → ADP [cytosol] + Phosphate [cytosol] + H+ [cytosol] + gly-asn-L [cytosol] | several | 3.A.1.5.- | (BMUR_RS03820 and BMUR_RS01865) or BMUR_RS03830 or (BMUR_RS01880 and BMUR_RS03825) or (BMUR_RS11220 and BMUR_RS10165 and BMUR_RS02970 and BMUR_RS03670 and BMUR_RS08045 and BMUR_RS03045 and BMUR_RS07260 and BMUR_RS09060 and BMUR_RS10160 and BMUR_RS07985 and BMUR_RS01375 and BMUR_RS02965 and BMUR_RS07975 and BMUR_RS13725 and BMUR_RS10890) | -
rxn05543_c0: oligopeptide-transporting ATPase | H2O [cytosol] + ATP [cytosol] + Ala-His [extracellular space] → ADP [cytosol] + Phosphate [cytosol] + H+ [cytosol] + Ala-His [cytosol] | several | 3.6.3.23, 3.A.1.5.- | (BMUR_RS03820 and BMUR_RS01865) or BMUR_RS03830 or (BMUR_RS01880 and BMUR_RS03825) or (BMUR_RS11220 and BMUR_RS10165 and BMUR_RS02970 and BMUR_RS03670 and BMUR_RS03045 and BMUR_RS08045 and BMUR_RS07260 and BMUR_RS09060 and BMUR_RS10160 and BMUR_RS07985 and BMUR_RS01375 and BMUR_RS02965 and BMUR_RS07975 and BMUR_RS13725 and BMUR_RS10890) | -
rxn05467_c0: CO2 transporter via diffusion | CO2 [extracellular space] ⇌ CO2 [cytosol] | several | - | - | -
rxn05466_c0: Ammonia transport via diffusion | NH3 [extracellular space] → NH3 [cytosol] | several | - | - | -
rxn05651_c0: sulfate transport in via proton symport | Sulfate [extracellular space] + H+ [extracellular space] → Sulfate [cytosol] + H+ [cytosol] | several | 2.A.53.-.- | - | -
rxn10474_c0: cobalt transport in/out via permease (no H+) | Co2+ [extracellular space] → Co2+ [cytosol] | several | - | - | -
rxn10481_c0: Copper transport via ABC system | H2O [cytosol] + ATP [cytosol] + Cu2+ [extracellular space] → ADP [cytosol] + Phosphate [cytosol] + Cu2+ [cytosol] + H+ [cytosol] | several | - | BMUR_RS07690 and BMUR_RS02795 | -
rxn05528_c0: Copper-transporting ATPase | H2O [cytosol] + ATP [cytosol] + Cu2+ [cytosol] → ADP [cytosol] + Phosphate [cytosol] + Cu2+ [extracellular space] + H+ [cytosol] | several | 3.6.3.-, 3.6.3.4, 3.A.3.-.- | BMUR_RS02795 and BMUR_RS07690 | -